One subsystem of . (ModelSEED/MicrobiomeNotebooks), a genome-scale metabolic model of Hoylesella buccalis ATCC 35310: 6 reactions.
The model file names no subsystems; reactions are grouped by the subsystem or pathway that their identifiers have in BiGG, VMH, KEGG or MetaCyc, so a group may be only a fragment of its pathway.

- 2 Glyceraldehyde3-phosphate -> (4-formyl-2-furyl)methyl phosphate + 2 H2O + Phosphate in the cytosol. rxn43971_c0 (EC 4.2.3.153), no gene assigned.
- L-Alanine + (4-formyl-2-furyl)methyl phosphate -> 2-methylamine-furan phosphate + Pyruvate in the cytosol. rxn47122_c0 (EC 2.6.1.108), no gene assigned.
- ATP + H+ + 2-methylamine-furan phosphate -> 5-(aminomethyl)-3-furanmethanol diphosphate + ADP in the cytosol. rxn48557_c0 (EC 2.7.4.31), no gene assigned.
- (2S)-2-azaniumyl-5-{[2-(4-hydroxyphenyl)ethyl]amino}-5-oxopentanoate + 5-(aminomethyl)-3-furanmethanol diphosphate -> PPi + H+ + (2S)-2-azaniumyl-5-{[2-(4-{[5-(azaniumylmethyl)furan-3-yl]methoxy}phenyl)ethyl]amino}-5-oxopentanoate in the cytosol. rxn41725_c0 (EC 2.5.1.131), no gene assigned.
- (2S)-2-azaniumyl-5-{[2-(4-{[5-(azaniumylmethyl)furan-3-yl]methoxy}phenyl)ethyl]amino}-5-oxopentanoate + 2 L-Glutamate -> 2 H2O + methanofuran b in the cytosol. rxn42902_c0, no gene assigned.
- ATP + L-Glutamate + Tyramine -> (2S)-2-azaniumyl-5-{[2-(4-hydroxyphenyl)ethyl]amino}-5-oxopentanoate + ADP + Phosphate + H+ in the cytosol. rxn47516_c0 (EC 6.3.4.24), no gene assigned.

Subsystem: methanofuran biosynthesis